Propanoate metabolism in Gardnerella vaginalis
Subsystem of 2702.525 (emmamglass/bacterialvaginosis_interactions), a genome-scale metabolic model of Gardnerella vaginalis. It holds 5 reactions and 6 genes.
The model file names no subsystems; reactions are grouped by the subsystem or pathway that their identifiers have in BiGG, VMH, KEGG or MetaCyc, so a group may be only a fragment of its pathway.
Gene identifiers with a prefix, such as gvh:HMPREF9231_0868, appear to be sequence matches in KEGG and can belong to other species.

1. Propane-1,2-diol:NAD+ oxidoreductase (rxn01615_c), EC 1.1.1.77
   1,2-Propanediol + NAD ⇌ L-Lactaldehyde + NADH + H+  (cytosol)
   Genes: gvh:HMPREF9231_0868

2. 2-Hydroxybutyrate:NAD+ oxidoreductase (rxn00741_c), EC 1.1.1.27
   2-Hydroxybutyrate + NAD ⇌ 2-Oxobutyrate + NADH + H+  (cytosol)
   Genes: gvh:HMPREF9231_0845 or gvg:HMPREF0421_20527

3. 2-Oxobutanoate formate lyase (rxn35425_c), EC 2.3.1.-, 2.3.1.54
   CoA + 2-Oxobutyrate ⇌ Formate + Propionyl-CoA  (cytosol)
   Genes: gvg:HMPREF0421_20633

4. PTAALT-RXN (rxn28107_c), EC 2.3.1.-, 2.3.1.222, 2.3.1.8
   Phosphate + Propionyl-CoA ⇌ Propionyl phosphate + CoA  (cytosol)
   Genes: gvh:HMPREF9231_0975

5. ATP:propanoate phosphotransferase (rxn28091_c), EC 2.7.2.1, 2.7.2.15
   Propionate + ATP ⇌ ADP + Propionyl phosphate  (cytosol)
   Genes: gvh:HMPREF9231_0976